One subsystem of MegaModel for ASV00239 from 2 GCFs (ModelSEED/ProjectNotebooks), a genome-scale metabolic model of an organism or community that the file does not name: 19 reactions and 27 genes.
The model file names no subsystems; reactions are grouped by the subsystem or pathway that their identifiers have in BiGG, VMH, KEGG or MetaCyc, so a group may be only a fragment of its pathway.

1. Adenylosuccinate Synthase, EC 6.3.4.4
   L-aspartate + IMP + GTP => GDP + N6-(1,2-Dicarboxyethyl)-AMP + 2 H+ + phosphate  (cytosol)
   Genes: ADH66_RS14015

2. adenylsuccinate lyase, EC 4.3.2.2
   N6-(1,2-Dicarboxyethyl)-AMP <=> Fumarate + AMP  (cytosol)
   Genes: ADH66_RS14025

3. adenylosuccinate lyase, EC 4.3.2.2
   (S)-2-[5-Amino-1-(5-phospho-D-ribosyl)imidazole-4-carboxamido]succinate <=> 5-Amino-1-(5-Phospho-D-ribosyl)imidazole-4-carboxamide + Fumarate  (cytosol)
   Genes: ADH66_RS14025

4. Phosphoribosylaminoimidazolecarboxamide Formyltransferase, EC 2.1.2.3
   10-Formyltetrahydrofolate + 5-Amino-1-(5-Phospho-D-ribosyl)imidazole-4-carboxamide <=> 5-Formamido-1-(5-phospho-D-ribosyl)imidazole-4-carboxamide + 5,6,7,8-Tetrahydrofolate  (cytosol)
   Genes: ADH66_RS11485 and ADH66_RS11485

5. IMP Cyclohydrolase, EC 2.1.2.3, 3.5.4.10
   H2O + IMP <=> 5-Formamido-1-(5-phospho-D-ribosyl)imidazole-4-carboxamide  (cytosol)
   Genes: ADH66_RS11485 and ADH66_RS11485

6. aspartate carbamoyltransferase, EC 2.1.3.2
   Carbamoyl phosphate + L-aspartate => N-Carbamoyl-L-aspartate + H+ + phosphate  (cytosol)
   Genes: ADH66_RS01660 or ADH66_RS01650

7. Dihydroorotase, EC 3.5.2.3
   (S)-dihydroorotate + H2O <=> N-Carbamoyl-L-aspartate + H+  (cytosol)
   Genes: ADH66_RS11540 or ADH66_RS08410

8. CTP Synthase (Glutamine), EC 6.3.4.2
   ATP + L-glutamine + H2O + UTP => ADP + CTP + L-glutamate + 2 H+ + phosphate  (cytosol)
   Genes: ADH66_RS13225

9. dihydoorotic acid dehydrogenase (quinone8), EC 1.3.5.2
   (S)-dihydroorotate + Ubiquinone-8 => Orotate + Ubiquinol-8  (cytosol)
   Genes: ADH66_RS13905 and ADH66_RS13900

10. dihydroorotic acid (menaquinone-8), EC 1.3.5.2
   (S)-dihydroorotate + Menaquinone 8 => Menaquinol 8 + Orotate  (cytosol)
   Genes: ADH66_RS13900 and ADH66_RS13905

11. Glutamine Phosphoribosyldiphosphate Amidotransferase, EC 2.4.2.14
   L-glutamine + H2O + 5-Phospho-alpha-D-ribose 1-diphosphate => 5-Phospho-beta-D-ribosylamine + L-glutamate + Diphosphate  (cytosol)
   Genes: ADH66_RS05310 or ADH66_RS13105

12. IMP Dehydrogenase, EC 1.1.1.205
   H2O + IMP + NAD+ => H+ + NADH + Xanthosine 5-phosphate  (cytosol)
   Genes: ADH66_RS19475

13. GMP Synthase, EC 6.3.5.2
   Xanthosine 5-phosphate + ATP + L-glutamine + H2O => AMP + L-glutamate + GMP + 2 H+ + Diphosphate  (cytosol)
   Genes: ADH66_RS08965 or ADH66_RS06760 or ADH66_RS12890

14. guanylate kinase (GMPdATP), EC 2.7.4.8
   dATP + GMP <=> dADP + GDP  (cytosol)
   Genes: ADH66_RS06605

15. Orotidine-5-Phosphate Decarboxylase, EC 4.1.1.23
   Orotidine 5-phosphate + H+ => CO2 + UMP  (cytosol)
   Genes: ADH66_RS11535

16. phosphoribosylaminoimidazolesuccinocarboxamide synthase, EC 6.3.2.6
   5-amino-1-(5-phospho-D-ribosyl)imidazole-4-carboxylate + L-aspartate + ATP => (S)-2-[5-Amino-1-(5-phospho-D-ribosyl)imidazole-4-carboxamido]succinate + ADP + H+ + phosphate  (cytosol)
   Genes: ADH66_RS00695

17. Phosphoribosylformylglycinamidine Synthase, EC 6.3.5.3
   ATP + N2-Formyl-N1-(5-phospho-D-ribosyl)glycinamide + L-glutamine + H2O => ADP + 2-(Formamido)-N1-(5-phospho-D-ribosyl)acetamidine + L-glutamate + H+ + phosphate  (cytosol)
   Genes: unknown gene and ADH66_RS19305 and ADH66_RS19305

18. phosphoribosylaminoimidazole synthase, EC 6.3.3.1
   2-(Formamido)-N1-(5-phospho-D-ribosyl)acetamidine + ATP => ADP + 5-amino-1-(5-phospho-D-ribosyl)imidazole + 2 H+ + phosphate  (cytosol)
   Genes: ADH66_RS11470

19. yUMP synthetase, EC 4.2.1.70
   alpha-D-Ribose 5-phosphate + uracil <=> Pseudouridine 5-phosphate + H2O  (cytosol)
   Genes: (ADH66_RS18615 and ADH66_RS17600) or (ADH66_RS04435 and ADH66_RS02930 and unknown gene and (ADH66_RS06585 or ADH66_RS04615) and unknown genes

Subsystem: Purine and Pyrimidine Biosynthesis